Benzoate degradation in an organism or community that the file does not name
Subsystem of Mycobacterium_SEED_model (GalanVE/MeIA_2025_Bioinformatica), a genome-scale metabolic model of an organism or community that the file does not name. It holds 5 reactions and 10 genes.
The model file names no subsystems; reactions are grouped by the subsystem or pathway that their identifiers have in BiGG, VMH, KEGG or MetaCyc, so a group may be only a fragment of its pathway.

- NADP + (S)-3-Hydroxybutyryl-CoA <-> NADPH + H+ + Acetoacetyl-CoA in the cytosol_0. (S)-3-Hydroxybutanoyl-CoA:NADP+ oxidoreductase (EC 1.1.1.157), encoded by (fig|6666666.1447716.peg.770 or fig|6666666.1447716.peg.919 or fig|6666666.1447716.peg.771 or fig|6666666.1447716.peg.4162 or fig|6666666.1447716.peg.4560) or (fig|6666666.1447716.peg.770 or fig|6666666.1447716.peg.4162 or fig|6666666.1447716.peg.771 or fig|6666666.1447716.peg.919 or fig|6666666.1447716.peg.4560).
- NAD + cis-1,2-dihydroxybenzoate -> NADH + CO2 + Catechol in the cytosol_0. 1R 6S 1 6 dihydroxycyclohexa 2 4 diene 1 carboxylate NAD plus oxidoreductase decarboxylating (EC 1.3.1.25), encoded by fig|6666666.1447716.peg.299.
- H+ + 4-Carboxymuconolactone -> CO2 + 3-oxoadipate-enol-lactone in the cytosol_0. 4-Carboxymuconolactone carboxy-lyase (EC 4.1.1.44), encoded by fig|6666666.1447716.peg.1240.
- H2O + 3-oxoadipate-enol-lactone -> H+ + 3-Oxoadipate in the cytosol_0. 4-Carboxymethylbut-3-en-4-olide enol-lactonohydrolase (EC 3.1.1.24), encoded by fig|6666666.1447716.peg.3945 or fig|6666666.1447716.peg.351.
- 4-Carboxymuconolactone <-> H+ + 3-Carboxy-cis,cis-muconate in the cytosol_0. 2-Carboxy-2,5-dihydro-5-oxofuran-2-acetate lyase (decyclizing) (EC 5.5.1.2), encoded by fig|6666666.1447716.peg.295.